One subsystem of EMBL GEMs Staphylococcus sciuri FDAARGOS 285, a genome-scale metabolic model of Staphylococcus sciuri FDAARGOS 285: 90 reactions and 39 genes.
The model file names no subsystems; reactions are grouped by the subsystem or pathway that their identifiers have in BiGG, VMH, KEGG or MetaCyc, so a group may be only a fragment of its pathway.

- 2',3'-Cyclic UMP + H2O → 3'-UMP + H+ in the periplasm. 2',3'-cyclic-nucleotide phosphodiesterase (UMP) (periplasm) (EC 3.1.4.16), encoded by WP_088592441.1.
- 3'-UMP + H2O → Phosphate + Uridine in the periplasm. 3'-nucleotidase (UMP) (periplasm) (EC 3.1.3.6), encoded by WP_088592441.1.
- 2',3'-Cyclic CMP + H2O → 3'-cmp + H+ in the periplasm. 2',3'-cyclic-nucleotide phosphodiesterase (CMP) (periplasm) (EC 3.1.4.16), encoded by WP_088592441.1.
- 3'-cmp + H2O → Cytidine + Phosphate in the periplasm. 3'-nucleotidase (CMP) (periplasm) (EC 3.1.3.6), encoded by WP_088592441.1.
- 2',3'-Cyclic AMP + H2O → 3'-AMP + H+ in the periplasm. 2',3'-cyclic-nucleotide phosphodiesterase (AMP) (periplasm) (EC 3.1.4.16), encoded by WP_088592441.1.
- 3'-AMP + H2O → Adenosine + Phosphate in the periplasm. 3'-nucleotidase (AMP) (periplasm) (EC 3.1.3.6), encoded by WP_088592441.1.
- 2',3'-Cyclic GMP + H2O → 3'-GMP + H+ in the periplasm. 2',3'-cyclic-nucleotide phosphodiesterase (GMP) (periplasm) (EC 3.1.4.16), encoded by WP_088592441.1.
- 3'-GMP + H2O → Guanosine + Phosphate in the periplasm. 3'-nucleotidase (GMP) (periplasm) (EC 3.1.3.6), encoded by WP_088592441.1.
- AMP + ATP ⇌ 2 ADP in the cytosol. Adenylate kinase (EC 2.7.4.3), encoded by WP_048541064.1.
- ATP + H+ + H2O → ITP + Ammonium in the cytosol. ATP amine hydrolysis (spontaneous) (EC 3.5.4.18), spontaneous (no gene).
- H2O + ITP → H+ + IDP + Phosphate in the cytosol. Nucleoside-triphosphatase (ITP) (EC 3.6.1.5), encoded by WP_078355692.1.
- H2O + ITP → H+ + IMP + Diphosphate in the cytosol. Nucleoside triphosphate pyrophosphorylase (itp) (EC 3.6.1.8), encoded by WP_048541959.1 or WP_048542319.1.
- H2O + IMP → Inosine + Phosphate in the cytosol. 5'-nucleotidase (IMP) (EC 3.1.3.5), encoded by WP_088592466.1.
- H2O + Inosine → Hypoxanthine + D-Ribose in the cytosol. Inosine hydrolase (EC 3.2.2.8), encoded by WP_088592151.1.
- Hypoxanthine + 5-Phospho-alpha-D-ribose 1-diphosphate → IMP + Diphosphate in the cytosol. Hypoxanthine phosphoribosyltransferase (Hypoxanthine) (EC 2.4.2.8), encoded by WP_088592572.1.
- Deoxyinosine + Phosphate ⇌ 2-Deoxy-D-ribose 1-phosphate + Hypoxanthine in the cytosol. Purine-nucleoside phosphorylase (Deoxyinosine) (EC 2.4.2.4), no gene assigned.
- Deoxyuridine + Phosphate ⇌ 2-Deoxy-D-ribose 1-phosphate + Uracil in the cytosol. Deoxyuridine phosphorylase (EC 2.4.2.4), encoded by WP_025906394.1 or WP_058591115.1.
- Deoxyadenosine + Phosphate ⇌ 2-Deoxy-D-ribose 1-phosphate + Adenine in the cytosol. Purine-nucleoside phosphorylase (Deoxyadenosine) (EC 2.4.2.1), encoded by WP_025906394.1.
- Phosphate + Thymidine ⇌ 2-Deoxy-D-ribose 1-phosphate + Thymine in the cytosol. Thymidine phosphorylase (EC 2.4.2.4), encoded by WP_058591115.1.
- Adenine + H+ + H2O → Hypoxanthine + Ammonium in the cytosol. Adenine deaminase (EC 3.5.4.2), encoded by WP_058590807.1.
- Adenine + 5-Phospho-alpha-D-ribose 1-diphosphate → AMP + Diphosphate in the cytosol. Adenine phosphoribosyltransferase (EC 2.4.2.8), encoded by WP_025904256.1.
- Adenosine + Phosphate ⇌ Adenine + Alpha-D-Ribose 1-phosphate in the cytosol. Purine-nucleoside phosphorylase (Adenosine) (EC 2.4.2.1), encoded by WP_025906394.1.
- Phosphate + Uridine ⇌ Alpha-D-Ribose 1-phosphate + Uracil in the cytosol. Pyrimidine-nucleoside phosphorylase (uracil) (EC 2.4.2.3), encoded by WP_058591115.1.
- 5-Phospho-alpha-D-ribose 1-diphosphate + Uracil → Diphosphate + UMP in the cytosol. Uracil phosphoribosyltransferase (EC 2.4.2.9), encoded by WP_025904476.1 or WP_025904587.1.
- H2O + UMP → Phosphate + Uridine in the cytosol. 5'-nucleotidase (UMP) (EC 3.1.3.5), encoded by WP_088592208.1 or WP_088592441.1 or WP_088592466.1.
- ATP + Uridine → ADP + H+ + UMP in the cytosol. Uridine kinase  ATPUridine (EC 2.7.1.48), encoded by WP_025904232.1 or WP_058591822.1.
- ATP + UMP ⇌ ADP + UDP in the cytosol. UMP kinase (EC 2.7.4.4), encoded by WP_025907081.1.
- GTP + Uridine → GDP + H+ + UMP in the cytosol. Uridine kinase (GTP:Uridine) (EC 2.7.1.48), encoded by WP_025904232.1 or WP_058591822.1.
- Cytosine + H+ + H2O → Ammonium + Uracil in the cytosol. Cytosine deaminase (EC 3.5.4.1), encoded by WP_058590807.1.
- ATP + CMP ⇌ ADP + CDP in the cytosol. Cytidylate kinase (CMP) (EC 2.7.4.25), encoded by WP_025907081.1.
- ATP + CDP ⇌ ADP + CTP in the cytosol. Nucleoside-diphosphate kinase (ATP:CDP) (EC 2.7.4.6), encoded by WP_025907103.1.
- CTP + H2O → CDP + H+ + Phosphate in the cytosol. Nucleoside-triphosphatase (CTP) (EC 3.6.1.5), encoded by WP_078355692.1.
- CDP + Reduced thioredoxin → DCDP + H2O + Oxidized thioredoxin in the cytosol. Ribonucleoside-diphosphate reductase (CDP) (EC 1.17.4.1), encoded by WP_048539937.1 and WP_048539938.1.
- ATP + DCMP ⇌ ADP + DCDP in the cytosol. Cytidylate kinase (dCMP) (EC 2.7.4.25), encoded by WP_025907081.1.
- ATP + DCDP ⇌ ADP + DCTP in the cytosol. Nucleoside-diphosphate kinase (ATP:dCDP) (EC 2.7.4.6), encoded by WP_025907103.1.
- DCTP + H+ + H2O → DUTP + Ammonium in the cytosol. DCTP deaminase (EC 3.5.4.13), encoded by WP_078355372.1.
- ATP + DUDP ⇌ ADP + DUTP in the cytosol. Nucleoside-diphosphate kinase (ATP:dUDP) (EC 2.7.4.6), encoded by WP_025907103.1.
- DCTP + H2O → DCMP + H+ + Diphosphate in the cytosol. Nucleoside triphosphate pyrophosphorylase (dctp) (EC 3.6.1.65), encoded by WP_048539511.1 or WP_048541959.1 or WP_078355564.1.
- DCMP + H2O → Deoxycytidine + Phosphate in the cytosol. 5'-nucleotidase (dCMP) (EC 3.1.3.89), encoded by WP_025904529.1 or WP_088592441.1.
- CTP + H2O → CMP + H+ + Diphosphate in the cytosol. Nucleoside triphosphate pyrophosphorylase (ctp) (EC 3.6.1.8), encoded by WP_048539511.1 or WP_048541959.1 or WP_078355564.1.
- CTP + Reduced thioredoxin → DCTP + H2O + Oxidized thioredoxin in the cytosol. Ribonucleoside triphosphate reductase  CTP (EC 1.17.4.2), encoded by WP_037588811.1.
- GTP + H+ + H2O → Ammonium + XTP in the cytosol. GTP amine hydrolysis (spontaneous), spontaneous (no gene).
- H2O + XTP → H+ + Diphosphate + Xanthosine 5'-phosphate in the cytosol. Nucleoside triphosphate pyrophosphorylase (xtp) (EC 3.6.1.66), encoded by WP_048542319.1.
- H2O + Xanthosine 5'-phosphate → Phosphate + Xanthosine in the cytosol. 5'-nucleotidase (XMP) (EC 3.1.3.5), encoded by WP_088592441.1 or WP_088592466.1.
- H2O + Xanthosine → D-Ribose + Xanthine in the cytosol. Xanthosine hydrolase (EC 3.2.2.1), encoded by WP_088592151.1.
- 5-Phospho-alpha-D-ribose 1-diphosphate + Xanthine → Diphosphate + Xanthosine 5'-phosphate in the cytosol. Xanthine phosphoribosyltransferase (EC 2.4.2.8), encoded by WP_025905573.1 or WP_037589423.1.
- Guanine + H+ + H2O → Ammonium + Xanthine in the cytosol. Guanine deaminase (EC 3.5.4.3), encoded by WP_058590807.1.
- Guanine + 5-Phospho-alpha-D-ribose 1-diphosphate → GMP + Diphosphate in the cytosol. Guanine phosphoribosyltransferase (EC 2.4.2.8), encoded by WP_025904256.1.
- ATP + GMP ⇌ ADP + GDP in the cytosol. Guanylate kinase (GMP:ATP) (EC 2.7.4.8), encoded by WP_025904573.1.
- GMP + H2O → Guanosine + Phosphate in the cytosol. 5'-nucleotidase (GMP) (EC 3.1.3.5), encoded by WP_088592441.1 or WP_088592466.1.
- ATP + Guanosine → ADP + GMP + H+ in the cytosol. Guanosine kinase (EC 2.7.1.73), no gene assigned.
- ATP + GDP ⇌ ADP + GTP in the cytosol. Nucleoside-diphosphate kinase (ATP:GDP) (EC 2.7.4.6), encoded by WP_025907103.1.
- ATP + UDP ⇌ ADP + UTP in the cytosol. Nucleoside-diphosphate kinase (ATP:UDP) (EC 2.7.4.6), encoded by WP_025907103.1.
- H2O + UTP → H+ + Diphosphate + UMP in the cytosol. Nucleoside triphosphate pyrophosphorylase (utp) (EC 3.6.1.8), encoded by WP_048541959.1.
- Reduced thioredoxin + UTP → DUTP + H2O + Oxidized thioredoxin in the cytosol. Ribonucleoside triphosphate reductase  UTP (EC 1.17.4.2), encoded by WP_037588811.1.
- ATP + H+ + Nicotinate D-ribonucleotide ⇌ Deamino-NAD+ + Diphosphate in the cytosol. Nicotinate-nucleotide adenylyltransferase (EC 2.7.7.18), encoded by WP_088592318.1.
- DIMP + H2O → Deoxyinosine + Phosphate in the cytosol. 5'-nucleotidase (dIMP), encoded by WP_025904529.1.
- CMP + H2O → Cytidine + Phosphate in the cytosol. 5'-nucleotidase (CMP) (EC 3.1.3.91), encoded by WP_088592441.1 or WP_088592466.1.
- Cytidine + H+ + H2O → Ammonium + Uridine in the cytosol. Cytidine deaminase (EC 3.5.4.5), encoded by WP_025904197.1.
- ATP + Cytidine → ADP + CMP + H+ in the cytosol. ATP:cytidine 5'-phosphotransferase (EC 2.7.1.48), encoded by WP_058591822.1.
- Cytidine + GTP → CMP + GDP + H+ in the cytosol. Cytidine kinase (GTP) (EC 2.7.1.48), encoded by WP_025904232.1 or WP_058591822.1.
- AMP + H2O → Adenosine + Phosphate in the cytosol. 5'-nucleotidase (AMP) (EC 3.1.3.5), encoded by WP_088592441.1 or WP_088592466.1.
- Adenosine + H+ + H2O → Inosine + Ammonium in the cytosol. Adenosine deaminase (EC 3.5.4.4), encoded by WP_088592123.1.
- Adenosine + ATP → ADP + AMP + H+ in the cytosol. Adenosine kinase (EC 2.7.1.74), encoded by WP_048541382.1 or WP_088592423.1.
- GTP + H2O → GDP + H+ + Phosphate in the cytosol. Nucleoside-triphosphatase (GTP) (EC 3.6.5.6), encoded by WP_078355692.1.
- GTP + H2O → GMP + H+ + Diphosphate in the cytosol. Nucleoside triphosphate pyrophosphorylase (gtp) (EC 3.6.1.8), encoded by WP_048539511.1 or WP_048541959.1.
- ATP + H2O → AMP + H+ + Diphosphate in the cytosol. Nucleoside triphosphate pyrophosphorylase (atp) (EC 3.6.1.8), encoded by WP_048541959.1.
- ADP + Reduced thioredoxin → DADP + H2O + Oxidized thioredoxin in the cytosol. Ribonucleoside-diphosphate reductase (ADP) (EC 1.17.4.1), encoded by WP_048539937.1 and WP_048539938.1.
- ATP + DAMP ⇌ ADP + DADP in the cytosol. Deoxyadenylate kinase (EC 2.7.4.3), encoded by WP_078355807.1.
- ATP + DADP ⇌ ADP + DATP in the cytosol. Nucleoside-diphosphate kinase (ATP:dADP) (EC 2.7.4.6), encoded by WP_025907103.1.
- DATP + H2O → DAMP + H+ + Diphosphate in the cytosol. Nucleoside triphosphate pyrophosphorylase (datp) (EC 3.6.1.19), encoded by WP_048541959.1.
- DAMP + H2O → Deoxyadenosine + Phosphate in the cytosol. 5'-nucleotidase (dAMP) (EC 3.1.3.89), encoded by WP_025904529.1 or WP_088592441.1.
- Deoxyadenosine + H+ + H2O → Deoxyinosine + Ammonium in the cytosol. Deoxyadenosine deaminase (EC 3.5.4.4), encoded by WP_088592123.1.
- GDP + Reduced thioredoxin → DGDP + H2O + Oxidized thioredoxin in the cytosol. Ribonucleoside-diphosphate reductase (GDP) (EC 1.17.4.1), encoded by WP_048539937.1 and WP_048539938.1.
- ATP + DGMP ⇌ ADP + DGDP in the cytosol. Deoxyguanylate kinase (dGMP:ATP) (EC 2.7.4.8), encoded by WP_025904573.1.
- ATP + DGDP ⇌ ADP + DGTP in the cytosol. Nucleoside-diphosphate kinase (ATP:dGDP) (EC 2.7.4.6), encoded by WP_025907103.1.
- DGTP + H2O → DGMP + H+ + Diphosphate in the cytosol. Nucleoside triphosphate pyrophosphorylase (dgtp) (EC 3.6.1.19), encoded by WP_048539511.1 or WP_048541959.1.
- DGMP + H2O → Deoxyguanosine + Phosphate in the cytosol. 5'-nucleotidase (dGMP) (EC 3.1.3.89), encoded by WP_025904529.1 or WP_088592441.1.
- Reduced thioredoxin + UDP → DUDP + H2O + Oxidized thioredoxin in the cytosol. Ribonucleoside-diphosphate reductase (UDP) (EC 1.17.4.1), encoded by WP_048539937.1 and WP_048539938.1.
- ATP + DUMP ⇌ ADP + DUDP in the cytosol. Uridylate kinase (dUMP) (EC 2.7.4.9), encoded by WP_025905325.1.
- ATP + Reduced thioredoxin → DATP + H2O + Oxidized thioredoxin in the cytosol. Ribonucleoside triphosphate reductase  ATP (EC 1.17.4.2), encoded by WP_037588811.1.
- GTP + Reduced thioredoxin → DGTP + H2O + Oxidized thioredoxin in the cytosol. Ribonucleoside triphosphate reductase  GTP (EC 1.17.4.2), encoded by WP_037588811.1.
- ATP + DTMP ⇌ ADP + DTDP in the cytosol. DTMP kinase (EC 2.7.4.9), encoded by WP_048541928.1.
- ATP + DTDP ⇌ ADP + DTTP in the cytosol. Nucleoside-diphosphate kinase (ATP:dTDP) (EC 2.7.4.6), encoded by WP_025907103.1.
- DTTP + H2O → DTMP + H+ + Diphosphate in the cytosol. Nucleoside triphosphate pyrophosphorylase (dttp) (EC 3.6.1.19), encoded by WP_048541959.1.
- DTMP + H2O → Phosphate + Thymidine in the cytosol. 5'-nucleotidase (dTMP) (EC 3.1.3.89), encoded by WP_025904529.1 or WP_088592208.1 or WP_088592441.1.
- ATP + Thymidine → ADP + DTMP + H+ in the cytosol. Thymidine kinase (ATP:thymidine) (EC 2.7.1.21), encoded by WP_025904468.1.
- ATP + Deoxyuridine → ADP + DUMP + H+ in the cytosol. Deoxyuridine kinase (ATP:Deoxyuridine) (EC 2.7.1.21), encoded by WP_025904468.1.
- DUMP + H2O → Deoxyuridine + Phosphate in the cytosol. 5'-nucleotidase (dUMP) (EC 3.1.3.89), encoded by WP_025904529.1 or WP_088592208.1 or WP_088592441.1.
- DUMP + 5,10-Methylenetetrahydrofolate → 7,8-Dihydrofolate + DTMP in the cytosol. Thymidylate synthase (EC 2.1.1.45), encoded by WP_048542958.1.

Genes: WP_088592441.1, WP_088592123.1, WP_058590807.1, WP_048541064.1, WP_048541382.1, WP_088592423.1, WP_025904256.1, WP_025904197.1, WP_058591822.1, WP_025904232.1, WP_025907081.1, WP_078355807.1, WP_078355372.1, WP_025904573.1, WP_048541928.1, WP_025904468.1, WP_025906394.1, WP_058591115.1, WP_088592572.1, WP_088592151.1, WP_025907103.1, WP_088592318.1, WP_025904529.1, WP_088592208.1, WP_088592466.1, WP_078355692.1, WP_048539511.1, WP_048541959.1, WP_048542319.1, WP_078355564.1, WP_048539937.1, WP_048539938.1, WP_037588811.1, WP_048542958.1, WP_025904476.1, WP_025904587.1, WP_025905325.1, WP_025905573.1, WP_037589423.1

Subsystem: Nucleotide Salvage Pathway